Glycerophospholipid metabolism in Escherichia coli KTE13 (part 2 of 2)
Subsystem of AGORA2 Escherichia coli KTE13, a genome-scale metabolic model of Escherichia coli KTE13, version 2.01. It holds 203 reactions and 70 genes.

104. isotetradecanoyl-glycerol-3-phosphate O-acyltransferase (G3PATI14), EC 2.3.1.15
   Glycerol 3-phosphate + H+ + fa1coa,Iso-C14:0 CoA Isotetradecanoyl-CoA => 1-isotetradecanoyl-sn-glycerol 3-phosphate (12-methyl-tridecanoyl, iso-C14) + CoA  (cytosol)
   Genes: (WAY_RS02915 or WP_001272796.1) or (WAY_RS07910 and WAY_RS17755)

105. isotetradecanoyl-1-acylglycerol-3-phosphate O-acyltransferase (ACOAAGPATI14), EC 2.3.1.51
   1-isotetradecanoyl-sn-glycerol 3-phosphate (12-methyl-tridecanoyl, iso-C14) + fa1coa,Iso-C14:0 CoA Isotetradecanoyl-CoA => CoA + H+ + 1,2-diisotetradecanoyl-sn-glycerol 3-phosphate (12-methyl-tridecanoyl, iso-C14)  (cytosol)
   Genes: WAY_RS08135 or WP_000965712.1

106. isotetradecanoyl-phosphatidate cytidylyltransferase (DASYNI14), EC 2.7.7.41
   CTP + H+ + 1,2-diisotetradecanoyl-sn-glycerol 3-phosphate (12-methyl-tridecanoyl, iso-C14) => CDP-1,2-diisotetradecanoylglycerol (12-methyl-tridecanoyl, iso-C14) + Diphosphate  (cytosol)
   Genes: WP_000922446.1 or WAY_RS15985 or WAY_RS00395

107. isotetradecanoyl-CDPdiacylglycerolsn-glycerol-3-phosphate 3-phosphatidyltransferase (PGSAI14), EC 2.7.8.5
   CDP-1,2-diisotetradecanoylglycerol (12-methyl-tridecanoyl, iso-C14) + Glycerol 3-phosphate => CMP + H+ + Phosphatidylglycerophosphate (12-methyltridecanoyl, iso-C14)  (cytosol)
   Genes: WAY_RS15990 or WP_001160187.1 or WAY_RS13640

108. isotetradecanoyl-Phosphatidylglycerophosphate phosphohydrolase (PGPPI14), EC 3.1.3.27
   H2O + Phosphatidylglycerophosphate (12-methyltridecanoyl, iso-C14) => Phosphatidylglycerol (12-methyltridecanoyl, iso-C14) + phosphate  (cytosol)
   Genes: (WAY_RS21340 or WP_000154044.1) or (WAY_RS16470 or WP_001256538.1)

109. isotetradecanoyl-CDPdiacylglycerol-serine O-phosphatidyltransferase (PSSAI14), EC 2.7.8.8
   CDP-1,2-diisotetradecanoylglycerol (12-methyl-tridecanoyl, iso-C14) + L-serine => CMP + H+ + Phosphatidylserine (12-methyl-tridecanoyl, iso-C14)  (cytosol)
   Genes: WAY_RS10175

110. isotetradecanoyl-phosphatidylserine decarboxylase (PSDI14), EC 4.1.1.65
   H+ + Phosphatidylserine (12-methyl-tridecanoyl, iso-C14) => CO2 + Phosphatidylethanolamine (12-methyl-tridecanoyl, iso-C14)  (cytosol)
   Genes: WAY_RS02340

111. isopentadecanoyl-glycerol-3-phosphate O-acyltransferase (G3PATI15), EC 2.3.1.15
   Glycerol 3-phosphate + H+ + fa3coa,Iso-C15:0 CoA Isopentadecanoyl-CoA => 1-isopentadecanoyl-sn-glycerol 3-phosphate (13-methyl-tetradecanoyl, iso-C15) + CoA  (cytosol)
   Genes: (WAY_RS02915 or WP_001272796.1) or (WAY_RS07910 and WAY_RS17755)

112. isopentadecanoyl-1-acylglycerol-3-phosphate O-acyltransferase (ACOAAGPATI15), EC 2.3.1.51
   1-isopentadecanoyl-sn-glycerol 3-phosphate (13-methyl-tetradecanoyl, iso-C15) + fa3coa,Iso-C15:0 CoA Isopentadecanoyl-CoA => CoA + H+ + 1,2-diisopentadecanoyl-sn-glycerol 3-phosphate (13-methyl-tetradecanoyl, iso-C15)  (cytosol)
   Genes: WP_000965712.1 or WAY_RS08135

113. isopentadecanoyl-phosphatidate cytidylyltransferase (DASYNI15), EC 2.7.7.41
   CTP + H+ + 1,2-diisopentadecanoyl-sn-glycerol 3-phosphate (13-methyl-tetradecanoyl, iso-C15) => CDP-1,2-diisopentadecanoylglycerol (13-methyl-tetradecanoyl, iso-C15) + Diphosphate  (cytosol)
   Genes: WAY_RS00395 or WAY_RS15985 or WP_000922446.1

114. isopentadecanoyl-CDPdiacylglycerolsn-glycerol-3-phosphate 3-phosphatidyltransferase (PGSAI15), EC 2.7.8.5
   CDP-1,2-diisopentadecanoylglycerol (13-methyl-tetradecanoyl, iso-C15) + Glycerol 3-phosphate => CMP + H+ + Phosphatidylglycerophosphate (13-methyltetradecanoyl, iso-C15)  (cytosol)
   Genes: WAY_RS15990 or WP_001160187.1 or WAY_RS13640

115. isopentadecanoyl-Phosphatidylglycerophosphate phosphohydrolase (PGPPI15), EC 3.1.3.27
   H2O + Phosphatidylglycerophosphate (13-methyltetradecanoyl, iso-C15) => Phosphatidylglycerol (13-methyltetradecanoyl, iso-C15) + phosphate  (cytosol)
   Genes: (WAY_RS21340 or WP_000154044.1) or (WP_001256538.1 or WAY_RS16470)

116. isopentadecanoyl-CDPdiacylglycerol-serine O-phosphatidyltransferase (PSSAI15), EC 2.7.8.8
   CDP-1,2-diisopentadecanoylglycerol (13-methyl-tetradecanoyl, iso-C15) + L-serine => CMP + H+ + Phosphatidylserine (13-methyl-tetradecanoyl, iso-C15)  (cytosol)
   Genes: WAY_RS10175

117. isopentadecanoyl-phosphatidylserine decarboxylase (PSDI15), EC 4.1.1.65
   H+ + Phosphatidylserine (13-methyl-tetradecanoyl, iso-C15) => CO2 + Phosphatidylethanolamine (13-methyl-tetradecanoyl, iso-C15)  (cytosol)
   Genes: WAY_RS02340

118. isohexadecanoyl-glycerol-3-phosphate O-acyltransferase (G3PATI16), EC 2.3.1.15
   Glycerol 3-phosphate + H+ + fa6coa,Iso-C16:0 CoA Isohexadecanoyl-CoA => 1-isohexadecanoyl-sn-glycerol 3-phosphate (14-methyl-pentadecanoyl, iso-C16) + CoA  (cytosol)
   Genes: (WP_001272796.1 or WAY_RS02915) or (WAY_RS07910 and WAY_RS17755)

119. isohexadecanoyl-1-acylglycerol-3-phosphate O-acyltransferase (ACOAAGPATI16), EC 2.3.1.51
   1-isohexadecanoyl-sn-glycerol 3-phosphate (14-methyl-pentadecanoyl, iso-C16) + fa6coa,Iso-C16:0 CoA Isohexadecanoyl-CoA => CoA + H+ + 1,2-diisohexadecanoyl-sn-glycerol 3-phosphate (14-methyl-pentadecanoyl, iso-C16)  (cytosol)
   Genes: WAY_RS08135 or WP_000965712.1

120. isohexadecanoyl-phosphatidate cytidylyltransferase (DASYNI16), EC 2.7.7.41
   CTP + H+ + 1,2-diisohexadecanoyl-sn-glycerol 3-phosphate (14-methyl-pentadecanoyl, iso-C16) => CDP-1,2-diisohexadecanoylglycerol (14-methyl-pentadecanoyl, iso-C16) + Diphosphate  (cytosol)
   Genes: WP_000922446.1 or WAY_RS15985 or WAY_RS00395

121. isohexadecanoyl-CDPdiacylglycerolsn-glycerol-3-phosphate 3-phosphatidyltransferase (PGSAI16), EC 2.7.8.5
   CDP-1,2-diisohexadecanoylglycerol (14-methyl-pentadecanoyl, iso-C16) + Glycerol 3-phosphate => CMP + H+ + Phosphatidylglycerophosphate (14-methylpentadecanoyl, iso-C16)  (cytosol)
   Genes: WAY_RS13640 or WP_001160187.1 or WAY_RS15990

122. isohexadecanoyl-Phosphatidylglycerophosphate phosphohydrolase (PGPPI16), EC 3.1.3.27
   H2O + Phosphatidylglycerophosphate (14-methylpentadecanoyl, iso-C16) => Phosphatidylglycerol (14-methylpentadecanoyl, iso-C16) + phosphate  (cytosol)
   Genes: (WP_000154044.1 or WAY_RS21340) or (WP_001256538.1 or WAY_RS16470)

123. isohexadecanoyl-CDPdiacylglycerol-serine O-phosphatidyltransferase (PSSAI16), EC 2.7.8.8
   CDP-1,2-diisohexadecanoylglycerol (14-methyl-pentadecanoyl, iso-C16) + L-serine => CMP + H+ + Phosphatidylserine (14-methyl-pentadecanoyl, iso-C16)  (cytosol)
   Genes: WAY_RS10175

124. isohexadecanoyl-phosphatidylserine decarboxylase (PSDI16), EC 4.1.1.65
   H+ + Phosphatidylserine (14-methyl-pentadecanoyl, iso-C16) => CO2 + Phosphatidylethanolamine (14-methyl-pentadecanoyl, iso-C16)  (cytosol)
   Genes: WAY_RS02340

125. isoheptadecanoyl-glycerol-3-phosphate O-acyltransferase (G3PATI17), EC 2.3.1.15
   Glycerol 3-phosphate + fa11coa, Iso-C17:0 CoA Isoheptadecanoyl-CoA => 1-isoheptadecanoyl-sn-glycerol 3-phosphate (15-methyl-hexadecanoyl, iso-C17) + CoA  (cytosol)
   Genes: (WAY_RS02915 or WP_001272796.1) or (WAY_RS17755 and WAY_RS07910)

126. isoheptadecanoyl-1-acylglycerol-3-phosphate O-acyltransferase (ACOAAGPATI17), EC 2.3.1.51
   1-isoheptadecanoyl-sn-glycerol 3-phosphate (15-methyl-hexadecanoyl, iso-C17) + fa11coa, Iso-C17:0 CoA Isoheptadecanoyl-CoA => CoA + 1,2-diisoheptadecanoyl-sn-glycerol 3-phosphate (15-methyl-hexadecanoyl, iso-C17)  (cytosol)
   Genes: WP_000965712.1 or WAY_RS08135

127. isoheptadecanoyl-phosphatidate cytidylyltransferase (DASYNI17), EC 2.7.7.41
   CTP + H+ + 1,2-diisoheptadecanoyl-sn-glycerol 3-phosphate (15-methyl-hexadecanoyl, iso-C17) => CDP-1,2-diisoheptadecanoylglycerol (15-methyl-hexadecanoyl, iso-C17) + Diphosphate  (cytosol)
   Genes: WAY_RS00395 or WAY_RS15985 or WP_000922446.1

128. isoheptadecanoyl-CDPdiacylglycerolsn-glycerol-3-phosphate 3-phosphatidyltransferase (PGSAI17), EC 2.7.8.5
   CDP-1,2-diisoheptadecanoylglycerol (15-methyl-hexadecanoyl, iso-C17) + Glycerol 3-phosphate => CMP + H+ + Phosphatidylglycerophosphate (15-methyl-hexadecanoyl, iso-C17)  (cytosol)
   Genes: WAY_RS15990 or WAY_RS13640 or WP_001160187.1

129. isoheptadecanoyl-Phosphatidylglycerophosphate phosphohydrolase (PGPPI17), EC 3.1.3.27
   H2O + Phosphatidylglycerophosphate (15-methyl-hexadecanoyl, iso-C17) => Phosphatidylglycerol (15-methyl-hexadecanoyl, iso-C17) + phosphate  (cytosol)
   Genes: (WP_000154044.1 or WAY_RS21340) or (WAY_RS16470 or WP_001256538.1)

130. isoheptadecanoyl-CDPdiacylglycerol-serine O-phosphatidyltransferase (PSSAI17), EC 2.7.8.8
   CDP-1,2-diisoheptadecanoylglycerol (15-methyl-hexadecanoyl, iso-C17) + L-serine => CMP + H+ + Phosphatidylserine (15-methyl-hexadecanoyl, iso-C17)  (cytosol)
   Genes: WAY_RS10175

131. isoheptadecanoyl-phosphatidylserine decarboxylase (PSDI17), EC 4.1.1.65
   H+ + Phosphatidylserine (15-methyl-hexadecanoyl, iso-C17) => CO2 + Phosphatidylethanolamine (15-methyl-hexadecanoyl, iso-C17)  (cytosol)
   Genes: WAY_RS02340

132. Glycerol-3-Phosphate Dehydrogenase (NAD) (G3PD1), EC 1.1.1.94
   Glycerol 3-phosphate + NAD+ <=> Dihydroxyacetone phosphate + H+ + NADH  (cytosol)
   Genes: WAY_RS05350 or WAY_RS05350

133. Alkaline Phosphatase (ALKP), EC 3.1.3.1
   Dihydroxyacetone phosphate + H2O => glycerone + phosphate  (cytosol)
   Genes: WAY_RS21510 or WP_001297128.1

134. Acyl-CoA:glycerone-phosphate O-acyltransferase (GPOAT)
   Acyl coenzyme A + Dihydroxyacetone phosphate <=> 1-acylglycerone 3-phosphate(2-) + CoA + H+  (cytosol)
   Genes: WP_001122789.1 or WAY_RS03080

135. glycerol-3-phosphate dehydrogenase (NADP) (G3PD2), EC 1.1.1.94
   Glycerol 3-phosphate + NADP+ => Dihydroxyacetone phosphate + H+ + NADPH  (cytosol)
   Genes: WAY_RS05350 or WAY_RS05350

136. glycerol-3-phosphate dehydrogenase (ubiquinone-8) (G3PD5), EC 1.1.99.5
   Glycerol 3-phosphate + Ubiquinone-8 => Dihydroxyacetone phosphate + Ubiquinol-8  (cytosol)
   Genes: WP_000448115.1

137. glycerol-3-phosphate dehydrogenase (menaquinone-8) (G3PD6), EC 1.1.99.5
   Glycerol 3-phosphate + Menaquinone 8 => Dihydroxyacetone phosphate + Menaquinol 8  (cytosol)
   Genes: WAY_RS06290 or ((WP_000857257.1 or WAY_RS12090) and (WP_001209921.1 or WAY_RS12085))

138. glycerol-3-phosphate dehydrogenase (demethylmenaquinone-8) (G3PD7), EC 1.1.99.5
   2-Demethylmenaquinone 8 + Glycerol 3-phosphate => 2-Demethylmenaquinol 8 + Dihydroxyacetone phosphate  (cytosol)
   Genes: WAY_RS06290 or ((WAY_RS12085 or WP_001209921.1) and (WAY_RS12090 or WP_000857257.1))

139. glycerol 3 phosphate dehydrogenase FAD irreversible (G3PD8i)
   FAD + Glycerol 3-phosphate => Dihydroxyacetone phosphate + FADH2  (cytosol)
   Genes: (WP_001209921.1 or WAY_RS12085) or WAY_RS06290 or (WAY_RS12090 or WP_000857257.1) or WP_000448115.1

140. Phosphatidylserine syntase (n-C14:0) (PSSA140), EC 2.7.8.8
   CDP-1,2-ditetradecanoylglycerol + L-serine => CMP + H+ + phosphatidylserine (ditetradecanoyl, n-C14:0)  (cytosol)
   Genes: WAY_RS10175

141. Phosphatidylserine decarboxylase (n-C14:0) (PSD140), EC 4.1.1.65
   H+ + phosphatidylserine (ditetradecanoyl, n-C14:0) => CO2 + phosphatidylethanolamine (ditetradecanoyl, n-C14:0)  (cytosol)
   Genes: WAY_RS02340

142. N-Acyl-L-amino-acid amidohydrolase (ALAAH)
   N-Acyl-L-amino acid + H2O <=> R total + H+ + L-2-Amino acid  (cytosol)
   Genes: WP_001277801.1

143. 6-carboxyhexanoate-CoA ligase (CHCOAL), EC 6.2.1.14
   ATP + CoA + Pimelate => AMP + Pimeloyl-CoA + Diphosphate  (cytosol)

144. diacylglycerol kinase (n-C12:0) (DAGK120), EC 2.7.1.107
   1,2-Diacyl-sn-glycerol (didodecanoyl, n-C12:0) + ATP => ADP + H+ + 1,2-didodecanoyl-sn-glycerol 3-phosphate  (cytosol)
   Genes: WAY_RS02910 or WP_000002907.1

145. diacylglycerol kinase (n-C14:0) (DAGK140), EC 2.7.1.107
   1,2-Diacyl-sn-glycerol (ditetradecanoyl, n-C14:0) + ATP => ADP + H+ + 1,2-ditetradecanoyl-sn-glycerol 3-phosphate  (cytosol)
   Genes: WAY_RS02910 or WP_000002907.1

146. diacylglycerol kinase (n-C14:1) (DAGK141), EC 2.7.1.107
   1,2-Diacyl-sn-glycerol (ditetradec-7-enoyl, n-C14:1) + ATP => ADP + H+ + 1,2-ditetradec-7-enoyl-sn-glycerol 3-phosphate  (cytosol)
   Genes: WP_000002907.1 or WAY_RS02910

147. diacylglycerol kinase (n-C16:0) (DAGK160), EC 2.7.1.107
   1,2-Diacyl-sn-glycerol (dihexadecanoyl, n-C16:0) + ATP => ADP + H+ + 1,2-dihexadecanoyl-sn-glycerol 3-phosphate  (cytosol)
   Genes: WAY_RS02910 or WP_000002907.1

148. diacylglycerol kinase (n-C16:1) (DAGK161), EC 2.7.1.107
   1,2-Diacyl-sn-glycerol (dihexadec-9-enoyl, n-C16:1) + ATP => ADP + H+ + 1,2-dihexadec-9-enoyl-sn-glycerol 3-phosphate  (cytosol)
   Genes: WAY_RS02910 or WP_000002907.1

149. diacylglycerol kinase (n-C18:0) (DAGK180), EC 2.7.1.107
   1,2-Diacyl-sn-glycerol (dioctadecanoyl, n-C18:0) + ATP => ADP + H+ + 1,2-dioctadecanoyl-sn-glycerol 3-phosphate  (cytosol)
   Genes: WAY_RS02910 or WP_000002907.1

150. diacylglycerol kinase (n-C18:1) (DAGK181), EC 2.7.1.107
   1,2-Diacyl-sn-glycerol (dioctadec-11-enoyl, n-C18:1) + ATP => ADP + H+ + 1,2-dioctadec-11-enoyl-sn-glycerol 3-phosphate  (cytosol)
   Genes: WP_000002907.1 or WAY_RS02910

151. Ethanolamine-Phosphate Cytidylyltransferase (EPCTX), EC 2.7.7.14
   (2-Aminoethyl)phosphonate + CTP + H+ => CMP-2-aminoethylphosphonate + Diphosphate  (cytosol)
   Genes: WAY_RS19915

152. Glycerophosphodiester Phosphodiesterase (Glycerophosphocholine) (GPDDA1), EC 3.1.4.2, 3.1.4.46
   sn-Glycero-3-phosphocholine + H2O => Choline + Glycerol 3-phosphate + H+  (cytosol)
   Genes: (WP_000779084.1 or WAY_RS06175 or WP_000073609.1) or WAY_RS12100

153. Choline dehydrogenase (NADP) (CHOLDH)
   Choline + NADP+ <=> betaine aldehyde + H+ + NADPH  (cytosol)
   Genes: WAY_RS05470 or WP_000855625.1 or WAY_RS21750 or WP_001389176.1 or WAY_RS01805 or WAY_RS16960 or WAY_RS15655

154. Phosphatidylcholine:Sterol O-Acyltransferase (HMR_0634), EC 2.3.1.43
   cholesterol + Phosphatidylcholine => lysophosphatidylcholine + cholesterol ester  (cytosol)
   Genes: WP_000118822.1 or WAY_RS19305 or WP_000524972.1

155. Lysolecithin 2,3-acylmutase (LPCHOL23AM)
   2-Acyl-Sn-Glycero-3-Phosphocholine <=> lysophosphatidylcholine  (cytosol)
   Genes: WAY_RS07400 or WP_000071134.1

156. anteisoheptadecanoyl-Diacylglycerol kinase (IAHDGK), EC 2.7.1.107
   1,2-Dianteisoheptadecanoyl-sn-glycerol + ATP => ADP + H+ + 1,2-dianteisoheptadecanoyl-sn-glycerol 3-phosphate (14-methyl-hexadecanoyl, anteiso-C17)  (cytosol)
   Genes: WAY_RS02910 or WP_000002907.1

157. anteisopentadecanoyl-Diacylglycerol kinase (IAPDGK), EC 2.7.1.107
   1,2-Dianteisopentadecanoyl-sn-glycerol + ATP => ADP + H+ + 1,2-dianteisopentadecanoyl-sn-glycerol 3-phosphate (12-methyl-tetradecanoyl, anteiso-C15)  (cytosol)
   Genes: WAY_RS02910 or WP_000002907.1

158. isoheptadecanoyl-Diacylglycerol kinase (IHDGK), EC 2.7.1.107
   1,2-Diisoheptadecanoyl-sn-glycerol + ATP => ADP + H+ + 1,2-diisoheptadecanoyl-sn-glycerol 3-phosphate (15-methyl-hexadecanoyl, iso-C17)  (cytosol)
   Genes: WAY_RS02910 or WP_000002907.1

159. isohexadecanoyl-Diacylglycerol kinase (IHXDGK), EC 2.7.1.107
   1,2-Diisohexadecanoyl-sn-glycerol + ATP => ADP + H+ + 1,2-diisohexadecanoyl-sn-glycerol 3-phosphate (14-methyl-pentadecanoyl, iso-C16)  (cytosol)
   Genes: WP_000002907.1 or WAY_RS02910

160. isopentadecanoyl-Diacylglycerol kinase (IPDGK), EC 2.7.1.107
   1,2-Diisopentadecanoyl-sn-glycerol + ATP => ADP + H+ + 1,2-diisopentadecanoyl-sn-glycerol 3-phosphate (13-methyl-tetradecanoyl, iso-C15)  (cytosol)
   Genes: WAY_RS02910 or WP_000002907.1

161. isotetradecanoyl-Diacylglycerol kinase (ITDGK), EC 2.7.1.107
   1,2-Diisotetradecanoyl-sn-glycerol + ATP => ADP + H+ + 1,2-diisotetradecanoyl-sn-glycerol 3-phosphate (12-methyl-tridecanoyl, iso-C14)  (cytosol)
   Genes: WAY_RS02910 or WP_000002907.1

162. Lysophospholipase L1 (2-acylglycerophosphoethanolamine, n-C12:0) (LPLIPAL1E120), EC 3.1.1.5
   1-Acyl-sn-glycero-3-phosphoethanolamine (n-C12:0) + H2O => laurate + sn-Glycero-3-phosphoethanolamine + H+  (cytosol)
   Genes: WAY_RS04005 or WP_000487654.1

163. Glycerophosphodiester phosphodiesterase (Glycerophosphoethanolamine) (GPDDA2), EC 3.1.4.46
   sn-Glycero-3-phosphoethanolamine + H2O => Ethanolamine + Glycerol 3-phosphate + H+  (cytosol)
   Genes: (WP_000779084.1 or WAY_RS06175 or WP_000073609.1) or WAY_RS12100

164. Lysophospholipase L1 (2-acylglycerophosphoethanolamine, n-C14:0) (LPLIPAL1E140), EC 3.1.1.5
   1-Acyl-sn-glycero-3-phosphoethanolamine (n-C14:0) + H2O => sn-Glycero-3-phosphoethanolamine + H+ + tetradecanoate (n-C14:0)  (cytosol)
   Genes: WP_000487654.1 or WAY_RS04005

165. Lysophospholipase L1 (2-acylglycerophosphoethanolamine, n-C14:1) (LPLIPAL1E141), EC 3.1.1.5
   1-Acyl-sn-glycero-3-phosphoethanolamine (n-C14:1) + H2O => sn-Glycero-3-phosphoethanolamine + H+ + tetradecenoate (n-C14:1)  (cytosol)
   Genes: WAY_RS04005 or WP_000487654.1

166. Lysophospholipase L1 (2-acylglycerophosphoethanolamine, n-C16:0) (LPLIPAL1E160), EC 3.1.1.5
   1-Acyl-sn-glycero-3-phosphoethanolamine (n-C16:0) + H2O => sn-Glycero-3-phosphoethanolamine + H+ + Hexadecanoate (n-C16:0)  (cytosol)
   Genes: WAY_RS04005 or WP_000487654.1

167. Lysophospholipase L1 (2-acylglycerophosphoethanolamine, n-C16:1) (LPLIPAL1E161), EC 3.1.1.5
   1-Acyl-sn-glycero-3-phosphoethanolamine (n-C16:1) + H2O => sn-Glycero-3-phosphoethanolamine + H+ + Hexadecenoate (n-C16:1)  (cytosol)
   Genes: WP_000487654.1 or WAY_RS04005

168. Lysophospholipase L1 (2-acylglycerophosphoethanolamine, n-C18:0) (LPLIPAL1E180), EC 3.1.1.5
   1-Acyl-sn-glycero-3-phosphoethanolamine (n-C18:0) + H2O => sn-Glycero-3-phosphoethanolamine + H+ + octadecanoate (n-C18:0)  (cytosol)
   Genes: WP_000487654.1 or WAY_RS04005

169. Lysophospholipase L1 (2-acylglycerophosphoethanolamine, n-C18:1) (LPLIPAL1E181), EC 3.1.1.5
   1-Acyl-sn-glycero-3-phosphoethanolamine (n-C18:1) + H2O => sn-Glycero-3-phosphoethanolamine + H+ + octadecenoate (n-C18:1)  (cytosol)
   Genes: WP_000487654.1 or WAY_RS04005

170. Lysophospholipase L1 (2-acylglycerophosphoglycerol, n-C12:0) (LPLIPAL1G120), EC 3.1.1.5
   1-Acyl-sn-glycero-3-phosphoglycerol (n-C12:0) + H2O => laurate + Glycerophosphoglycerol + H+  (cytosol)
   Genes: WAY_RS04005 or WP_000487654.1

171. Glycerophosphodiester phosphodiesterase (Glycerophosphoglycerol) (GPDDA4), EC 3.1.4.46
   Glycerophosphoglycerol + H2O => Glycerol 3-phosphate + Glycerol + H+  (cytosol)
   Genes: (WP_000073609.1 or WP_000779084.1 or WAY_RS06175) or WAY_RS12100

172. Lysophospholipase L1 (2-acylglycerophosphoglycerol, n-C14:0) (LPLIPAL1G140), EC 3.1.1.5
   1-Acyl-sn-glycero-3-phosphoglycerol (n-C14:0) + H2O => Glycerophosphoglycerol + H+ + tetradecanoate (n-C14:0)  (cytosol)
   Genes: WAY_RS04005 or WP_000487654.1

173. Lysophospholipase L1 (2-acylglycerophosphoglycerol, n-C14:1) (LPLIPAL1G141), EC 3.1.1.5
   1-Acyl-sn-glycero-3-phosphoglycerol (n-C14:1) + H2O => Glycerophosphoglycerol + H+ + tetradecenoate (n-C14:1)  (cytosol)
   Genes: WAY_RS04005 or WP_000487654.1

174. Lysophospholipase L1 (2-acylglycerophosphoglycerol, n-C16:0) (LPLIPAL1G160), EC 3.1.1.5
   1-Acyl-sn-glycero-3-phosphoglycerol (n-C16:0) + H2O => Glycerophosphoglycerol + H+ + Hexadecanoate (n-C16:0)  (cytosol)
   Genes: WAY_RS04005 or WP_000487654.1

175. Lysophospholipase L1 (2-acylglycerophosphoglycerol, n-C16:1) (LPLIPAL1G161), EC 3.1.1.5
   1-Acyl-sn-glycero-3-phosphoglycerol (n-C16:1) + H2O => Glycerophosphoglycerol + H+ + Hexadecenoate (n-C16:1)  (cytosol)
   Genes: WAY_RS04005 or WP_000487654.1

176. Lysophospholipase L1 (2-acylglycerophosphoglycerol, n-C18:0) (LPLIPAL1G180), EC 3.1.1.5
   1-Acyl-sn-glycero-3-phosphoglycerol (n-C18:0) + H2O => Glycerophosphoglycerol + H+ + octadecanoate (n-C18:0)  (cytosol)
   Genes: WAY_RS04005 or WP_000487654.1

177. Lysophospholipase L1 (2-acylglycerophosphoglycerol, n-C18:1) (LPLIPAL1G181), EC 3.1.1.5
   1-Acyl-sn-glycero-3-phosphoglycerol (n-C18:1) + H2O => Glycerophosphoglycerol + H+ + octadecenoate (n-C18:1)  (cytosol)
   Genes: WP_000487654.1 or WAY_RS04005

178. Lysophospholipase L2 (2-acylglycerophosphotidate, n-C12:0) (LPLIPAL2A120), EC 3.1.1.5
   2-dodecanoyl-sn-glycerol 3-phosphate + H2O => laurate + Glycerol 3-phosphate + 2 H+  (cytosol)
   Genes: WAY_RS04005 or WP_000487654.1

179. Lysophospholipase L2 (2-acylglycerophosphotidate, n-C14:0) (LPLIPAL2A140), EC 3.1.1.5
   2-tetradecanoyl-sn-glycerol 3-phosphate + H2O => Glycerol 3-phosphate + 2 H+ + tetradecanoate (n-C14:0)  (cytosol)
   Genes: WP_000487654.1 or WAY_RS04005

180. Lysophospholipase L2 (2-acylglycerophosphotidate, n-C14:1) (LPLIPAL2A141), EC 3.1.1.5
   2-tetradec-7-enoyl-sn-glycerol 3-phosphate + H2O => Glycerol 3-phosphate + 2 H+ + tetradecenoate (n-C14:1)  (cytosol)
   Genes: WP_000487654.1 or WAY_RS04005

181. Lysophospholipase L2 (2-acylglycerophosphotidate, n-C16:0) (LPLIPAL2A160), EC 3.1.1.5
   2-hexadecanoyl-sn-glycerol 3-phosphate + H2O => Glycerol 3-phosphate + 2 H+ + Hexadecanoate (n-C16:0)  (cytosol)
   Genes: WAY_RS04005 or WP_000487654.1

182. Lysophospholipase L2 (2-acylglycerophosphotidate, n-C16:1) (LPLIPAL2A161), EC 3.1.1.5
   2-hexadec-9-enoyl-sn-glycerol 3-phosphate + H2O => Glycerol 3-phosphate + 2 H+ + Hexadecenoate (n-C16:1)  (cytosol)
   Genes: WP_000487654.1 or WAY_RS04005

183. Lysophospholipase L2 (2-acylglycerophosphotidate, n-C18:0) (LPLIPAL2A180), EC 3.1.1.5
   2-octadecanoyl-sn-glycerol 3-phosphate + H2O => Glycerol 3-phosphate + 2 H+ + octadecanoate (n-C18:0)  (cytosol)
   Genes: WP_000487654.1 or WAY_RS04005

184. Lysophospholipase L2 (2-acylglycerophosphotidate, n-C18:1) (LPLIPAL2A181), EC 3.1.1.5
   2-octadec-11-enoyl-sn-glycerol 3-phosphate + H2O => Glycerol 3-phosphate + 2 H+ + octadecenoate (n-C18:1)  (cytosol)
   Genes: WAY_RS04005 or WP_000487654.1

185. Lysophospholipase L2 (2-acylglycerophosphoethanolamine, n-C12:0) (LPLIPAL2E120), EC 3.1.1.5
   2-Acyl-sn-glycero-3-phosphoethanolamine (n-C12:0) + H2O => laurate + sn-Glycero-3-phosphoethanolamine + H+  (cytosol)
   Genes: WP_000487654.1 or WAY_RS04005

186. Lysophospholipase L2 (2-acylglycerophosphoethanolamine, n-C14:0) (LPLIPAL2E140), EC 3.1.1.5
   2-Acyl-sn-glycero-3-phosphoethanolamine (n-C14:0) + H2O => sn-Glycero-3-phosphoethanolamine + H+ + tetradecanoate (n-C14:0)  (cytosol)
   Genes: WP_000487654.1 or WAY_RS04005

187. Lysophospholipase L2 (2-acylglycerophosphoethanolamine, n-C14:1) (LPLIPAL2E141), EC 3.1.1.5
   2-Acyl-sn-glycero-3-phosphoethanolamine (n-C14:1) + H2O => sn-Glycero-3-phosphoethanolamine + H+ + tetradecenoate (n-C14:1)  (cytosol)
   Genes: WAY_RS04005 or WP_000487654.1

188. Lysophospholipase L2 (2-acylglycerophosphoethanolamine, n-C16:0) (LPLIPAL2E160), EC 3.1.1.5
   2-Acyl-sn-glycero-3-phosphoethanolamine (n-C16:0) + H2O => sn-Glycero-3-phosphoethanolamine + H+ + Hexadecanoate (n-C16:0)  (cytosol)
   Genes: WP_000487654.1 or WAY_RS04005

189. Lysophospholipase L2 (2-acylglycerophosphoethanolamine, n-C16:1) (LPLIPAL2E161), EC 3.1.1.5
   2-Acyl-sn-glycero-3-phosphoethanolamine (n-C16:1) + H2O => sn-Glycero-3-phosphoethanolamine + H+ + Hexadecenoate (n-C16:1)  (cytosol)
   Genes: WAY_RS04005 or WP_000487654.1

190. Lysophospholipase L2 (2-acylglycerophosphoethanolamine, n-C18:0) (LPLIPAL2E180), EC 3.1.1.5
   2-Acyl-sn-glycero-3-phosphoethanolamine (n-C18:0) + H2O => sn-Glycero-3-phosphoethanolamine + H+ + octadecanoate (n-C18:0)  (cytosol)
   Genes: WAY_RS04005 or WP_000487654.1

191. Lysophospholipase L2 (2-acylglycerophosphoethanolamine, n-C18:1) (LPLIPAL2E181), EC 3.1.1.5
   2-Acyl-sn-glycero-3-phosphoethanolamine (n-C18:1) + H2O => sn-Glycero-3-phosphoethanolamine + H+ + octadecenoate (n-C18:1)  (cytosol)
   Genes: WAY_RS04005 or WP_000487654.1

192. Lysophospholipase L2 (2-acylglycerophosphoglycerol, n-C12:0) (LPLIPAL2G120), EC 3.1.1.5
   2-Acyl-sn-glycero-3-phosphoglycerol (n-C12:0) + H2O => laurate + Glycerophosphoglycerol + H+  (cytosol)
   Genes: WP_000487654.1 or WAY_RS04005

193. Lysophospholipase L2 (2-acylglycerophosphoglycerol, n-C14:0) (LPLIPAL2G140), EC 3.1.1.5
   2-Acyl-sn-glycero-3-phosphoglycerol (n-C14:0) + H2O => Glycerophosphoglycerol + H+ + tetradecanoate (n-C14:0)  (cytosol)
   Genes: WP_000487654.1 or WAY_RS04005

194. Lysophospholipase L2 (2-acylglycerophosphoglycerol, n-C14:1) (LPLIPAL2G141), EC 3.1.1.5
   2-Acyl-sn-glycero-3-phosphoglycerol (n-C14:1) + H2O => Glycerophosphoglycerol + H+ + tetradecenoate (n-C14:1)  (cytosol)
   Genes: WP_000487654.1 or WAY_RS04005

195. Lysophospholipase L2 (2-acylglycerophosphoglycerol, n-C16:0) (LPLIPAL2G160), EC 3.1.1.5
   2-Acyl-sn-glycero-3-phosphoglycerol (n-C16:0) + H2O => Glycerophosphoglycerol + H+ + Hexadecanoate (n-C16:0)  (cytosol)
   Genes: WAY_RS04005 or WP_000487654.1

196. Lysophospholipase L2 (2-acylglycerophosphoglycerol, n-C16:1) (LPLIPAL2G161), EC 3.1.1.5
   2-Acyl-sn-glycero-3-phosphoglycerol (n-C16:1) + H2O => Glycerophosphoglycerol + H+ + Hexadecenoate (n-C16:1)  (cytosol)
   Genes: WAY_RS04005 or WP_000487654.1

197. Lysophospholipase L2 (2-acylglycerophosphoglycerol, n-C18:0) (LPLIPAL2G180), EC 3.1.1.5
   2-Acyl-sn-glycero-3-phosphoglycerol (n-C18:0) + H2O => Glycerophosphoglycerol + H+ + octadecanoate (n-C18:0)  (cytosol)
   Genes: WAY_RS04005 or WP_000487654.1

198. Lysophospholipase L2 (2-acylglycerophosphoglycerol, n-C18:1) (LPLIPAL2G181), EC 3.1.1.5
   2-Acyl-sn-glycero-3-phosphoglycerol (n-C18:1) + H2O => Glycerophosphoglycerol + H+ + octadecenoate (n-C18:1)  (cytosol)
   Genes: WP_000487654.1 or WAY_RS04005

199. Serine-phosphoethanolamine ethanolaminephosphohydrolase (SERPEAPH)
   H2O + Serine phosphoethanolamine <=> O-phosphonatoethanaminium(1-) + H+ + L-serine  (cytosol)
   Genes: WAY_RS08035

200. Phosphoethanolamine Cytidyltransferase (PETHCT), EC 2.7.7.14
   CTP + O-phosphonatoethanaminium(1-) + H+ => CDP-ethanolamine(1-) + Diphosphate  (cytosol)
   Genes: WAY_RS19915

201. Alkyl Acylglycerol Phosphoethanolamine Transferase (AGLPET)
   1-alkyl 2-acylglycerol + CDP-ethanolamine(1-) + H+ => 1-alkyl 2-acylglycerol 3-phosphoethanolamine + CMP + H2O  (cytosol)
   Genes: WP_000964131.1 or WAY_RS00820

202. S-Adenosyl-L-Methionine:Ethanolamine-Phosphate N-Methyltransferase (r0480), EC 2.1.1.103
   S-Adenosyl-L-methionine + O-phosphonatoethanaminium(1-) <=> N-methylethanolaminium phosphate(1-) + S-Adenosyl-L-homocysteine + H+  (cytosol)
   Genes: WP_000139040.1

203. CTP:N-methylethanolamine-phosphate cytidylyltransferase (MEAPCT)
   N-methylethanolaminium phosphate(1-) + CTP + H+ <=> CDP-N-methylethanolamine + Diphosphate  (cytosol)
   Genes: WP_000246136.1 or WAY_RS09530